# Cardiolipin Biosynthesis CL(i-13:0/i-21:0/i-15:0/i-13:0) (SMP0060010, PW060956)

Organism: Homo sapiens
Category: Metabolite Pathway / Disease

## Summary
Cardiolipin (CL) is an important component of the inner mitochondrial membrane where it constitutes about 20% of the total lipid composition. It is essential for the optimal function of numerous enzymes that are involved in mitochondrial energy metabolism. (Wikipedia) Cardiolipin biosynthesis occurs mainly in the mitochondria, but there also exists an alternative synthesis route for CDP-diacylglycerol that takes place in the endoplasmic reticulum. This second route may supplement this pathway. All membrane-localized enzymes are coloured dark green in the image. First, dihydroxyacetone phosphate (or glycerone phosphate) from glycolysis is used by the cytosolic enzyme glycerol-3-phosphate dehydrogenase [NAD(+)] to synthesize sn-glycerol 3-phosphate. Second, the mitochondrial outer membrane enzyme glycerol-3-phosphate acyltransferase esterifies an acyl-group to the sn-1 position of sn-glycerol 3-phosphate to form 1-acyl-sn-glycerol 3-phosphate (lysophosphatidic acid or LPA). Third, the enzyme 1-acyl-sn-glycerol-3-phosphate acyltransferase converts LPA into phosphatidic acid (PA or 1,2-diacyl-sn-glycerol 3-phosphate) by esterifying an acyl-group to the sn-2 position of the glycerol backbone. PA is then transferred to the inner mitochondrial membrane to continue cardiolipin synthesis. Fourth, magnesium-dependent phosphatidate cytidylyltransferase catalyzes the conversion of PA into CDP-diacylglycerol. Fifth, CDP-diacylglycerol--glycerol-3-phosphate 3-phosphatidyltransferase synthesizes phosphatidylglycerophosphate (PGP). Sixth, phosphatidylglycerophosphatase and protein-tyrosine phosphatase dephosphorylates PGP to form phosphatidylglycerol (PG). Last, cardiolipin synthase catalyzes the synthesis of cardiolipin by transferring a phosphatidyl group from a second CDP-diacylglycerol to PG. It requires a divalent metal cation cofactor. Newly synthesized cardiolipins undergo remodeling, a process carried out by the enzyme tafazzin. A mutated tafazzin gene disrupts this post-synthetic remodeling and causes Barth syndrome (BTHS), an X-linked human disease (PMID: 16973164). BTHS patients seem to lack acyl specificity and consequently, many potential cardiolipin species can exist (PMID: 16226238).

## Reactions
1. NADH + Dihydroxyacetone phosphate + Hydrogen Ion => NAD + Glycerol 3-phosphate; catalysed by Glycerol-3-phosphate dehydrogenase [NAD(+)], cytoplasmic (GPD1)
2. Isotridecanoyl-CoA + Glycerol 3-phosphate => Coenzyme A + LPA(i-13:0/0:0); catalysed by Glycerol-3-phosphate acyltransferase 1, mitochondrial (GPAM)
3. LPA(i-13:0/0:0) + Isoheneicosanoyl-CoA => Coenzyme A + PA(i-13:0/i-21:0); catalysed by 1-acyl-sn-glycerol-3-phosphate acyltransferase epsilon (AGPAT5)
4. Cytidine triphosphate + PA(i-13:0/i-21:0) => CDP-DG(i-13:0/i-21:0) + Pyrophosphate; catalysed by Phosphatidate cytidylyltransferase 2 (CDS2); EC 2.7.7.41
5. CDP-DG(i-13:0/i-21:0) + Glycerol 3-phosphate => Cytidine monophosphate + PGP(i-13:0/i-21:0); catalysed by CDP-diacylglycerol--glycerol-3-phosphate 3-phosphatidyltransferase, mitochondrial (PGS1); EC 2.7.8.5
6. PGP(i-13:0/i-21:0) + Water => PG(i-13:0/i-21:0) + Phosphate; catalysed by Phosphatidylglycerophosphatase and protein-tyrosine phosphatase 1 (PTPMT1)
7. CDP-DG(i-15:0/i-13:0) + PG(i-13:0/i-21:0) => Cytidine monophosphate + CL(i-13:0/i-21:0/i-15:0/i-13:0); catalysed by Cardiolipin synthase (CRLS1)

## Linked pathways
Glycolysis via Dihydroxyacetone phosphate

## Proteins
Phosphatidate cytidylyltransferase 2 (CDS2, O95674); Cardiolipin synthase (CRLS1, Q9UJA2); CDP-diacylglycerol--glycerol-3-phosphate 3-phosphatidyltransferase, mitochondrial (PGS1, Q32NB8); Glycerol-3-phosphate acyltransferase 1, mitochondrial (GPAM, Q9HCL2); Glycerol-3-phosphate dehydrogenase [NAD(+)], cytoplasmic (GPD1, P21695); Phosphatidylglycerophosphatase and protein-tyrosine phosphatase 1 (PTPMT1, Q8WUK0); 1-acyl-sn-glycerol-3-phosphate acyltransferase epsilon (AGPAT5, Q9NUQ2)

## Metabolites
CDP-DG(i-13:0/i-21:0); CDP-DG(i-15:0/i-13:0); CL(i-13:0/i-21:0/i-15:0/i-13:0); Coenzyme A; Cytidine monophosphate; Cytidine triphosphate; Dihydroxyacetone phosphate; Glycerol 3-phosphate; Hydrogen Ion; Isoheneicosanoyl-CoA; Isotridecanoyl-CoA; LPA(i-13:0/0:0); NAD; NADH; PA(i-13:0/i-21:0); PG(i-13:0/i-21:0); PGP(i-13:0/i-21:0); Phosphate; Pyrophosphate; Water

## References
PMID 16678169, PMID 21173190, PMID 22409430, PMID 18238778, PMID 16460752, PMID 24549054, PMID 7772607, PMID 14702039, PMID 17974005